# Nitrogen cycle - Chlorobium phaeobacteroides BS1
KEGG pathway cpb01310
Organism: Chlorobium phaeobacteroides BS1 (Prokaryotes > Bacteria > Chlorobiota > Chlorobium)
Genes are placed on KEGG's reference pathway by orthology. The organism may not use every step.
Class: Pathway map

Reactions:
- Nitrogen => Ammonia. 16 ATP + Nitrogen + 8 Reduced ferredoxin + 8 H+ + 16 H2O <=> 16 Orthophosphate + 16 ADP + 8 Oxidized ferredoxin + 2 Ammonia + Hydrogen (R05185, EC 1.18.6.1). Catalysed by nitrogenase molybdenum-iron protein alpha chain: Cphamn1_1754; nitrogenase iron protein NifH: Cphamn1_1751; nitrogenase molybdenum-iron protein beta chain: Cphamn1_1755.

Modules complete in this genome:
- Nitrogen fixation, nitrogen => ammonia (M00175)
